L-leucine degradation I in an organism or community that the file does not name
Subsystem of GCA_000018045.1 (dienerlab/2026_strain_course), a genome-scale metabolic model of an organism or community that the file does not name. It holds 11 reactions and 6 genes.

- 2-Oxoglutarate + L-Leucine <=> L-Glutamate + 4MOP in the cytosol. L-Leucine:2-oxoglutarate aminotransferase (EC 2.6.1.6, 2.6.1.42), encoded by CP000822_1_1771 or CP000822_1_3212 or CP000822_1_90.
- 2-Oxoglutarate + L-Valine <=> L-Glutamate + 3-Methyl-2-oxobutanoate in the cytosol. L-Valine:2-oxoglutarate aminotransferase (EC 2.6.1.6, 2.6.1.42), encoded by CP000822_1_1771 or CP000822_1_3212 or CP000822_1_90.
- 2-Oxoglutarate + L-Isoleucine <=> L-Glutamate + 3MOP in the cytosol. L-Isoleucine:2-oxoglutarate aminotransferase (EC 2.6.1.6, 2.6.1.42), encoded by CP000822_1_1771 or CP000822_1_3212 or CP000822_1_90.
- NAD + CoA + 3MOP => CO2 + NADH + 2-Methylbutyryl-CoA in the cytosol. (S)-3-methyl-2-oxopentanoate:NAD+ 2-oxidoreductase (CoA-methylbutanoylating) (EC 1.2.1.25), encoded by CP000822_1_2008.
- NAD + CoA + 3-Methyl-2-oxobutanoate => CO2 + NADH + Isobutyryl-CoA in the cytosol. 3-methyl-2-oxobutanoate:NAD+ oxidoreductase (CoA-mehtylpropanoylating) (EC 1.2.1.25), encoded by CP000822_1_2008.
- NAD + CoA + 4MOP => CO2 + NADH + Isovaleryl-CoA in the cytosol. 4-methyl-2-oxopentanoate:NAD+ oxidoreductase (CoA-mehtylpropanoylating) (EC 1.2.1.25), encoded by CP000822_1_2008.
- H+ + FAD + Isovaleryl-CoA => FADH2 + Dimethylacryloyl-CoA in the cytosol. 3-Methylbutanoyl-CoA:(acceptor) 2,3-oxidoreductase (EC 1.3.8.7), encoded by CP000822_1_3039.
- ATP + H2CO3 + Dimethylacryloyl-CoA => Phosphate + H+ + ADP + 3-Methylglutaconyl-CoA in the cytosol. 3-Methylcrotonoyl-CoA:carbon-dioxide ligase (ADP-forming) (EC 6.4.1.4), encoded by CP000822_1_3875.
- HMG-CoA <=> H2O + 3-Methylglutaconyl-CoA in the cytosol. (S)-3-Hydroxy-3-methylglutaryl-CoA hydro-lyase (trans-3-methylglutaconyl-CoA-forming) (EC 4.2.1.18), no gene assigned.
- HMG-CoA => Acetyl-CoA + Acetoacetate in the cytosol. (S)-3-hydroxy-3-methylglutaryl-CoA acetoacetate-lyase (acetyl-CoA-forming) (EC 4.1.3.4), no gene assigned.
- 3-Hydroxy-3-(4-methylpent-3-en-1-yl)glutaryl-CoA <=> Acetate + 7-Methyl-3-oxo-6-octenoyl-CoA in the cytosol. 3-hydroxy-3-(4-methylpent-3-en-1-yl)glutaryl-CoA acetate-lyase (7-methyl-3-oxooct-6-enoyl-CoA-forming) (EC 4.1.3.4), no gene assigned.

Genes: CP000822_1_1771, CP000822_1_3212, CP000822_1_90, CP000822_1_2008, CP000822_1_3039, CP000822_1_3875